iRJ1321_auto (svooss/iSO1949_N_oceanica-GEM): Carbohydrate metabolism: Ascorbate and aldarate metabolism
Organism: an organism or community that the file does not name
15 reactions and 12 genes.

1. l-gulonolactone oxidase (NanoG0336), EC 1.1.3.8
   Oxygen + L-Gulono-1,4-lactone => H+ + Hydrogen peroxide + Ascorbate  (cytoplasm)
   Genes: Naga_100039g19

2. l-ascorbate peroxidase (NanoG0347), EC 1.11.1.11
   H+ + Hydrogen peroxide + Ascorbate => 2 H2O + Dehydroascorbate  (cytoplasm)
   Genes: Naga_100005g10 or Naga_101473g1

3. gdp-mannose 3,5-epimerase (NanoG0337), EC 5.1.3.18
   GDP-mannose <=> GDP-L-galactose  (cytoplasm)
   Genes: Naga_100063g17

4. gdp-l-galactose phosphorylase (NanoG0345), EC 2.7.7.69
   Orthophosphate + GDP-L-galactose => H+ + beta-L-Galactose 1-phosphate + Guanosine 5-diphosphate  (cytoplasm)
   Genes: Naga_100136g3

5. l-galactose-1-phosphate phosphatase/inositol or phosphatidylinositol phosphatase (NanoG0344), EC 3.1.3.93
   H2O + beta-L-Galactose 1-phosphate => Orthophosphate + D-Galactose  (cytoplasm)
   Genes: Naga_100062g32 or Naga_101411g2

6. 2-dehydro-3-deoxyglucarate aldolase (NanoG0338), EC 4.1.2.20
   2-Dehydro-3-deoxy-D-glucarate <=> Pyruvate + 2-Hydroxy-3-oxopropanoate  (cytoplasm)
   Genes: Naga_101448g1

7. 2-dehydro-3-deoxyglucarate aldolase (NanoG0339), EC 4.1.2.20
   5-Dehydro-4-deoxy-D-glucarate <=> Pyruvate + 2-Hydroxy-3-oxopropanoate  (cytoplasm)
   Genes: Naga_101448g1

8. inositol oxygenase (NanoG0340), EC 1.13.99.1
   Oxygen + myo-Inositol => H2O + H+ + D-Glucuronate  (cytoplasm)
   Genes: Naga_100277g1

9. L-galactonolactone dehydrogenase (NanoG0341), EC 1.3.2.3
   L-Galactono-1,4-lactone + 2 Ferricytochrome c => 3 H+ + Ascorbate + 2 Ferrocytochrome c  (chloroplast)
   Genes: Naga_100087g11

10. L-ascorbate peroxidase (NanoG0342), EC 1.11.1.11
   2 H+ + Hydrogen peroxide + 2 Ascorbate => 2 H2O + 2 Monodehydroascorbate  (chloroplast)
   Genes: Naga_100005g10 or Naga_101473g1

11. l-ascorbate peroxidase (NanoG0348), EC 1.11.1.11
   H+ + Hydrogen peroxide + Ascorbate => 2 H2O + Dehydroascorbate  (chloroplast)
   Genes: Naga_100005g10 or Naga_101473g1

12. glutathione dehydrogenase (ascorbate) (NanoG0350), EC 1.8.5.1
   Dehydroascorbate + 2 Reduced Glutathione => H+ + Ascorbate + Oxidised Glutathione  (chloroplast)
   Genes: Naga_100024g18

13. L-gulono-1,4-lactone:oxygen 2-oxidoreductase (NanoG0343), EC 1.1.3.8
   Oxygen + L-Gulono-1,4-lactone => Hydrogen peroxide + L-xylo-Hexulonolactone  (cytoplasm)
   Genes: Naga_100039g19

14. gluconolactonase (NanoG0346), EC 3.1.1.17
   H2O + L-Gulono-1,4-lactone => H+ + L-Gulonate  (cytoplasm)
   Genes: Naga_100317g1

15. l-ascorbate peroxidase (NanoG0349), EC 1.11.1.11
   H+ + Ascorbate + Hydrogen peroxide => 2 H2O + Dehydroascorbate  (mitochondrion)
   Genes: Naga_100005g10 or Naga_101473g1

Genes: Naga_100039g19, Naga_100063g17, Naga_101448g1, Naga_100277g1, Naga_100087g11, Naga_100005g10, Naga_101473g1, Naga_100062g32, Naga_101411g2, Naga_100136g3, Naga_100317g1, Naga_100024g18